One subsystem of 115711.10 (emmamglass/PATHGENN), a genome-scale metabolic model of Chlamydia pneumoniae AR39: 5 reactions and 4 genes.
The model file names no subsystems; reactions are grouped by the subsystem or pathway that their identifiers have in BiGG, VMH, KEGG or MetaCyc, so a group may be only a fragment of its pathway.
The model names genes by KEGG entries, such as pstg:E8M01_18255. These are probably homologs, not this organism's own genes.

reaction | equation | compartment | EC | gene rule | PMID
vanillin:NAD oxidoreductase | H2O + NAD + Vanillin <-> NADH + 2 H+ + Vanillate | cytosol | 1.2.1.67 | pstg:E8M01_18255 | -
Acylamide aminohydrolase | Benzamide + H2O -> Benzoate + NH3 | cytosol | 3.5.1.4 | lagg:B0E33_10030 | -
rxn03592 | Protocatechuate + NH3 -> O2 + 3 H+ + ABEE | cytosol | 1.14.12.- | - | -
rxn03882 | Phenylphosphate + H2O + CO2 -> Phosphate + H+ + 4-Hydroxybenzoate | cytosol | 6.4.1.- | - | -
4-Hydroxybenzoate Carboxy-Lyase (Phenol-Forming) | 4-Hydroxybenzoate + H+ -> Phenol + CO2 | cytosol | 4.1.1.61 | cpn:CPn0264 or cpn:CPn0328 | -

Subsystem: Aminobenzoate degradation